Chloroalkane and chloroalkene degradation in Mycobacterium africanum (strain GM041182)
Subsystem of Path2Models BMID000000140384, a genome-scale metabolic model of Mycobacterium africanum (strain GM041182). It holds 7 reactions and 9 genes.
The model assigns no subsystems; reactions are grouped by the KEGG pathway of their KEGG reaction, so a group may be only a fragment of its pathway. Arrows are two-way because the pipeline did not curate directions.

1. trans-1,3-Dichloropropene chlorohydrolase, EC 3.8.1.5
   H2O + (E)-1,3-dichloropropene <=> H(+) + Cl(-) + 3-chloroprop-2-en-1-ol  (intracellular)
   Genes: MAF_18550 or MAF_23030 or MAF_25960

2. trans-3-Chloro-2-propene-1-ol:NAD+ oxidoreductase, EC 1.1.1.1
   H(+) + NADH(2-) + trans-3-Chloroallyl aldehyde <=> 3-chloroprop-2-en-1-ol + NAD(+)  (intracellular)
   Genes: MAF_07730 or MAF_18840 or MAF_30930

3. cis-3-chloro-2-propene-1-ol:NAD+ oxidoreductase, EC 1.1.1.1
   H(+) + NADH(2-) + cis-3-Chloroallyl aldehyde <=> cis-3-chloroprop-2-en-1-ol + NAD(+)  (intracellular)
   Genes: MAF_07730 or MAF_18840 or MAF_30930

4. cis-1,3-Dichloropropene chlorohydrolase, EC 3.8.1.5
   H2O + (Z)-1,3-dichloropropene <=> H(+) + Cl(-) + cis-3-chloroprop-2-en-1-ol  (intracellular)
   Genes: MAF_18550 or MAF_23030 or MAF_25960

5. 1,2-Dichloroethane halidohydrolase, EC 3.8.1.5
   H2O + 1,2-dichloroethane <=> H(+) + 2-chloroethanol + Cl(-)  (intracellular)
   Genes: MAF_18550 or MAF_23030 or MAF_25960 or MetaCyc_GJCK_1871_MONOMER or MetaCyc_GJCK_2316_MONOMER or MetaCyc_GJCK_2615_MONOMER

6. Chloroacetic acid halidohydrolase, EC 3.8.1.10, 3.8.1.2, 3.8.1.3, 3.8.1.9
   H(+) + glycolate + Cl(-) <=> chloroacetate + H2O  (intracellular)

7. Chloroacetaldehyde:NAD+ oxidoreductase, EC 1.2.1.-, 1.2.1.3
   2 H(+) + NADH(2-) + chloroacetate <=> chloroacetaldehyde + H2O + NAD(+)  (intracellular)